1321820.5 (emmamglass/ProbioticsAndWomensHealth): Terpenoid backbone biosynthesis
Organism: Gemella bergeri ATCC 700627
11 reactions and 8 genes.
The model file names no subsystems; reactions are grouped by the subsystem or pathway that their identifiers have in BiGG, VMH, KEGG or MetaCyc, so a group may be only a fragment of its pathway.
Gene identifiers with a prefix, such as sth:STH1670, appear to be sequence matches in KEGG and can belong to other species.

1. (E)-4-hydroxy-3-methylbut-2-en-1-yl diphosphate reductase (rxn26481_c), EC 1.17.1.2
   1-Hydroxy-2-methyl-2-butenyl 4-diphosphate + NADH + H+ -> DMAPP + H2O + NAD  (cytosol)
   Genes: sth:STH1670

2. Isopentenylpyrophosphate Isomerase (rxn19936_c), EC 5.3.3.2
   Isopentenyldiphosphate <-> DMAPP  (cytosol)
   Genes: got:AXE85_01875

3. (2E,6E)-farnesyl diphosphate synthetase (rxn38135_c), EC 2.5.1.1
   Isopentenyldiphosphate + DMAPP -> PPi + H+ + Geranyldiphosphate  (cytosol)
   Genes: geq:CG018_07290

4. (2E,6E)-farnesyl diphosphate synthase (rxn38104_c), EC 2.5.1.10
   Geranyldiphosphate + Isopentenyldiphosphate -> PPi + H+ + Farnesyldiphosphate  (cytosol)
   Genes: geq:CG018_07290

5. Heppp Synthase (rxn29019_c), EC 2.5.1.30
   4 Isopentenyldiphosphate + Farnesyldiphosphate -> all-trans-Heptaprenyl diphosphate + 4 PPi + 4 H+  (cytosol)
   Genes: got:AXE85_00075

6. Trans,Trans-Farnesyl-Diphosphate:Isopentenyl-Diphosphate Farnesyltranstransferase (rxn38099_c), EC 2.5.1.29
   Isopentenyldiphosphate + Farnesyldiphosphate -> Geranylgeranyl diphosphate + PPi + H+  (cytosol)
   Genes: geq:CG018_07290

7. (E)-4-hydroxy-3-methylbut-2-en-1-yl diphosphate reductase (rxn19956_c), EC 1.17.1.2
   NADPH + H+ + 1-Hydroxy-2-methyl-2-butenyl 4-diphosphate -> H2O + NADP + Isopentenyldiphosphate  (cytosol)
   Genes: sth:STH1670

8. Di-Trans,Poly-Cis-Decaprenyl-Diphosphate:Isopentenyl-Diphosphate (rxn32376_c), EC 2.5.1.31
   trans,trans,cis-Geranylgeranyl diphosphate + 7 Isopentenyldiphosphate -> 7 PPi + 7 H+ + Bactoprenyl diphosphate  (cytosol)
   Genes: got:AXE85_07345

9. Hydroxymethylglutaryl-Coa Reductase (rxn37685_c), EC 1.1.1.88
   Mevalonic acid + 2 NAD + CoA <-> HMG-CoA + 2 NADH + 2 H+  (cytosol)
   Genes: geq:CG018_01910

10. Atp:(R)-5-Phosphomevalonate Phosphotransferase (rxn20592_c), EC 2.7.4.2
   5-phosphomevalonate + ATP + H+ <-> ADP + 5-diphosphomevalonate  (cytosol)
   Genes: got:AXE85_01880

11. Atp:(R)-5-Diphosphomevalonate Carboxy-Lyase (Adding Atp; Isopentenyl-Diphosphate-Forming) (rxn00829_c), EC 4.1.1.33
   5-diphosphomevalonate + ATP -> Isopentenyldiphosphate + ADP + Phosphate + CO2  (cytosol)
   Genes: got:AXE85_01885

Genes: got:AXE85_00075, got:AXE85_01885, sth:STH1670, geq:CG018_01910, got:AXE85_01880, got:AXE85_07345, got:AXE85_01875, geq:CG018_07290